One subsystem of Lactobacillus johnsonii ATCC 33200 (Tjmoutinho/Lactobacillus), a genome-scale metabolic model of Lactobacillus johnsonii ATCC 33200: 8 reactions and 7 genes.
The model file names no subsystems; reactions are grouped by the subsystem or pathway that their identifiers have in BiGG, VMH, KEGG or MetaCyc, so a group may be only a fragment of its pathway.

1. sn-Glycero-3-phosphocholine glycerophosphohydrolase, EC 3.1.4.2, 3.1.4.46
   H2O + Glycerophosphocholine => H+ + Glycerol-3-phosphate + Choline  (cytosol)
   Genes: 525330_._7_._peg_._1152 or 525330_._7_._peg_._1373

2. sn-Glycerol-3-phosphate:NADP+ 2-oxidoreductase, EC 1.1.1.94
   NADP + Glycerol-3-phosphate <=> NADPH + H+ + Glycerone-phosphate  (cytosol)
   Genes: 525330_._7_._peg_._1065 or 525330_._7_._peg_._1065

3. sn-Glycerol-3-phosphate:NAD+ 2-oxidoreductase, EC 1.1.1.8, 1.1.1.94
   NAD + Glycerol-3-phosphate <=> NADH + H+ + Glycerone-phosphate  (cytosol)
   Genes: 525330_._7_._peg_._1065 or 525330_._7_._peg_._1065

4. sn-Glycero-3-phosphoethanolamine glycerophosphohydrolase, EC 3.1.4.2, 3.1.4.46
   H2O + Glycerophosphoethanolamine <=> H+ + Glycerol-3-phosphate + Aminoethanol  (cytosol)
   Genes: 525330_._7_._peg_._1152 or 525330_._7_._peg_._1373

5. CTP:sn-glycerol-3-phosphate cytidylyltransferase, EC 2.7.7.39
   CTP + Glycerol-3-phosphate <=> PPi + CDPglycerol  (cytosol)
   Genes: 525330_._7_._peg_._1787

6. ethanolamine ammonia-lyase (acetaldehyde-forming), EC 4.3.1.7
   Aminoethanol <=> NH3 + Acetaldehyde  (cytosol)
   Genes: 525330_._7_._peg_._1212

7. ATP:choline phosphotransferase, EC 2.7.1.32
   ATP + Choline <=> ADP + H+ + Phosphocholine  (cytosol)
   Genes: 525330_._7_._peg_._158

8. CTP:ethanolamine-phosphate cytidylyltransferase, EC 2.7.7.14
   CTP + Phosphoethanolamine <=> PPi + CDPethanolamine  (cytosol)
   Genes: 525330_._7_._peg_._988

Subsystem: Glycerophospholipid metabolism